Glycerophospholipid metabolism in Anaerofilum sp. An201
Subsystem of 1965588.0 (lanl/friendlyNets), a genome-scale metabolic model of Anaerofilum sp. An201. It holds 5 reactions and 2 genes.
The model file names no subsystems; reactions are grouped by the subsystem or pathway that their identifiers have in BiGG, VMH, KEGG or MetaCyc, so a group may be only a fragment of its pathway.

1. sn-Glycero-3-phosphocholine glycerophosphohydrolase, EC 3.1.4.2, 3.1.4.46
   Glycerophosphocholine + H2O → Choline + H+ + Glycerol-3-phosphate  (cytosol)
   Genes: WP_087293012.1

2. sn-Glycerol-3-phosphate:NADP+ 2-oxidoreductase, EC 1.1.1.94
   NADP + Glycerol-3-phosphate ⇌ Glycerone-phosphate + NADPH + H+  (cytosol)
   Genes: WP_087295137.1

3. sn-Glycerol-3-phosphate:NAD+ 2-oxidoreductase, EC 1.1.1.8, 1.1.1.94
   NAD + Glycerol-3-phosphate ⇌ NADH + H+ + Glycerone-phosphate  (cytosol)
   Genes: WP_087295137.1

4. CTP:sn-glycerol-3-phosphate cytidylyltransferase, EC 2.7.7.39
   CTP + Glycerol-3-phosphate → PPi + CDPglycerol  (cytosol)

5. sn-Glycero-3-phosphoethanolamine glycerophosphohydrolase, EC 3.1.4.2, 3.1.4.46
   H2O + Glycerophosphoethanolamine → Aminoethanol + H+ + Glycerol-3-phosphate  (cytosol)
   Genes: WP_087293012.1